# Naphthalene degradation - Vreelandella aquamarina SCSIO 43005
KEGG pathway hmd00626
Organism: Vreelandella aquamarina SCSIO 43005 (Prokaryotes > Bacteria > other Gammaproteobacteria > Vreelandella)
Projected from a reference pathway through KEGG orthologs, so not all of it need apply to this organism.
Class: Metabolism > Xenobiotics biodegradation and metabolism

[Reactions]
1-Hydroxymethylnaphthalene => 1-Naphthaldehyde. 1-Hydroxymethylnaphthalene + NAD+ <=> 1-Naphthaldehyde + NADH + H+ (R06917, EC 1.1.1.1). Catalysed by alcohol dehydrogenase: CTT34_17905; S-(hydroxymethyl)glutathione dehydrogenase / alcohol dehydrogenase: CTT34_14045.
(2-Naphthyl)methanol => 2-Naphthaldehyde. (2-Naphthyl)methanol + NAD+ <=> 2-Naphthaldehyde + NADH + H+ (R06927, EC 1.1.1.1). Catalysed by alcohol dehydrogenase: CTT34_17905; S-(hydroxymethyl)glutathione dehydrogenase / alcohol dehydrogenase: CTT34_14045.
